Transport, Outer Membrane Porin in Bacillus subtilis subsp. subtilis str. 168
Subsystem of Mergem of iYO844 translated to bigg (mergem v1.1.0) (felipeg210303/B.-subtilis-FBA), a genome-scale metabolic model of Bacillus subtilis subsp. subtilis str. 168. It holds 16 reactions.
The model file names no subsystems; reactions are grouped by the subsystem or pathway that their identifiers have in BiGG, VMH, KEGG or MetaCyc, so a group may be only a fragment of its pathway.

Boundary reactions, extracellular space, leaves the system: Ethanesulfonate; D Galactarate; Fumarate; Arbutin; Cellobiose; Citrate; Sucrose; Glycine betaine; L-Threonine; Isethionate; D-Mannose 6-phosphate; Methanesulfonate; Phosphoenolpyruvate; O-Phospho-L-serine; Guanosine 3 phosphate.
Boundary reactions, extracellular space, both ways: Iron (Fe3+).